A KEGG organism pathway
Organism: Mycobacterium avium subsp. paratuberculosis E93 (Prokaryotes > Bacteria > Actinomycetota > Mycobacterium)
Genes are placed on KEGG's reference pathway by orthology. The organism may not use every step.

Reaction sequence 1
1. Propanoyl-CoA => (S)-Methylmalonyl-CoA. ATP + Propanoyl-CoA + HCO3- <=> ADP + Orthophosphate + (S)-Methylmalonyl-CoA (R01859, EC 6.4.1.3). Catalysed by acetyl-CoA/propionyl-CoA/long-chain acyl-CoA carboxylase, biotin carboxylase, biotin carboxyl carrier protein: RE97_01810; acetyl-CoA/propionyl-CoA carboxylase carboxyl transferase subunit: RE97_09125; propionyl-CoA/long-chain acyl-CoA carboxylase carboxyl transferase subunit: RE97_01835; acyl-CoA carboxylase epsilon subunit: RE97_01830.
2. (S)-Methylmalonyl-CoA <=> (R)-Methylmalonyl-CoA. (R)-Methylmalonyl-CoA <=> (S)-Methylmalonyl-CoA (R02765, EC 5.1.99.1). Catalysed by methylmalonyl-CoA/ethylmalonyl-CoA epimerase: RE97_06870.
3. (R)-Methylmalonyl-CoA <=> Succinyl-CoA (R00833, EC 5.4.99.2). Catalysed by methylmalonyl-CoA mutase: RE97_13060, RE97_13065; methylmalonyl-CoA mutase, N-terminal domain: RE97_15845; methylmalonyl-CoA mutase, C-terminal domain: RE97_15840.

Reaction sequence 2 (genes listed for only part of it)
1. L-Leucine <=> 4-Methyl-2-oxopentanoate. L-Leucine + 2-Oxoglutarate <=> 4-Methyl-2-oxopentanoate + L-Glutamate (R01090, EC 2.6.1.42). Catalysed by branched-chain amino acid aminotransferase: RE97_09385.
2. 4-Methyl-2-oxopentanoate + Enzyme N6-(lipoyl)lysine => [Dihydrolipoyllysine-residue (2-methylpropanoyl)transferase] S-(3-methylbutanoyl)dihydrolipoyllysine. 4-Methyl-2-oxopentanoate + Thiamin diphosphate <=> 3-Methyl-1-hydroxybutyl-ThPP + CO2 (R07601, EC 1.2.4.4). Catalysed by 2-oxoisovalerate dehydrogenase E1 component subunit alpha: RE97_07525; 2-oxoisovalerate dehydrogenase E1 component subunit beta: RE97_07530. Then: 3-Methyl-1-hydroxybutyl-ThPP + Enzyme N6-(lipoyl)lysine <=> [Dihydrolipoyllysine-residue (2-methylpropanoyl)transferase] S-(3-methylbutanoyl)dihydrolipoyllysine + Thiamin diphosphate (R07602, EC 1.2.4.4). Catalysed by 2-oxoisovalerate dehydrogenase E1 component subunit alpha: RE97_07525; 2-oxoisovalerate dehydrogenase E1 component subunit beta: RE97_07530.
3. [Dihydrolipoyllysine-residue (2-methylpropanoyl)transferase] S-(3-methylbutanoyl)dihydrolipoyllysine => 3-Methylbutanoyl-CoA + Enzyme N6-(dihydrolipoyl)lysine. 3-Methylbutanoyl-CoA + Enzyme N6-(dihydrolipoyl)lysine <=> CoA + [Dihydrolipoyllysine-residue (2-methylpropanoyl)transferase] S-(3-methylbutanoyl)dihydrolipoyllysine (R04097, EC 2.3.1.168). Catalysed by 2-oxoisovalerate dehydrogenase E2 component (dihydrolipoyl transacylase): RE97_07535.
4. Enzyme N6-(dihydrolipoyl)lysine => Enzyme N6-(lipoyl)lysine. Enzyme N6-(dihydrolipoyl)lysine + NAD+ <=> Enzyme N6-(lipoyl)lysine + NADH + H+ (R07618, EC 1.8.1.4). Catalysed by dihydrolipoyl dehydrogenase: RE97_20280.
5. From the product of step 3: 3-Methylbutanoyl-CoA => 3-Methylcrotonyl-CoA. 3-Methylbutanoyl-CoA + FAD <=> 3-Methylcrotonyl-CoA + FADH2 (R04095, EC 1.3.8.7). Catalysed by acyl-CoA dehydrogenase: RE97_00965, RE97_14655, RE97_02935, RE97_01120, RE97_00490, RE97_10570, RE97_15590, RE97_03300, RE97_17950, RE97_19120, RE97_02900, RE97_18535.
6. 3-Methylcrotonyl-CoA => 3-Methylglutaconyl-CoA. ATP + 3-Methylcrotonyl-CoA + HCO3- <=> ADP + Orthophosphate + 3-Methylglutaconyl-CoA (R04138, EC 6.4.1.4). Catalysed by 3-methylcrotonyl-CoA carboxylase alpha subunit: RE97_07505; 3-methylcrotonyl-CoA carboxylase beta subunit: RE97_07500.
7. 3-Methylglutaconyl-CoA <=> (S)-3-Hydroxy-3-methylglutaryl-CoA. Reaction R02085. No gene is listed for this step.
8. (S)-3-Hydroxy-3-methylglutaryl-CoA => Acetoacetate. (S)-3-Hydroxy-3-methylglutaryl-CoA <=> Acetyl-CoA + Acetoacetate (R01360, EC 4.1.3.4). Catalysed by hydroxymethylglutaryl-CoA lyase: RE97_02910.

Further reactions
* 3-Methyl-2-oxobutanoic acid + Thiamin diphosphate => 2-Methyl-1-hydroxypropyl-ThPP. 3-Methyl-2-oxobutanoic acid + Thiamin diphosphate <=> 2-Methyl-1-hydroxypropyl-ThPP + CO2 (R07599, EC 1.2.4.4). Catalysed by 2-oxoisovalerate dehydrogenase E1 component subunit alpha: RE97_07525; 2-oxoisovalerate dehydrogenase E1 component subunit beta: RE97_07530.
* 2-Methyl-1-hydroxypropyl-ThPP + Enzyme N6-(lipoyl)lysine <=> [Dihydrolipoyllysine-residue (2-methylpropanoyl)transferase] S-(2-methylpropanoyl)dihydrolipoyllysine + Thiamin diphosphate (R07600, EC 1.2.4.4). Catalysed by 2-oxoisovalerate dehydrogenase E1 component subunit alpha: RE97_07525; 2-oxoisovalerate dehydrogenase E1 component subunit beta: RE97_07530.
* (S)-3-Methyl-2-oxopentanoic acid + Thiamin diphosphate => 2-Methyl-1-hydroxybutyl-ThPP. (S)-3-Methyl-2-oxopentanoic acid + Thiamin diphosphate <=> 2-Methyl-1-hydroxybutyl-ThPP + CO2 (R07603, EC 1.2.4.4). Catalysed by 2-oxoisovalerate dehydrogenase E1 component subunit alpha: RE97_07525; 2-oxoisovalerate dehydrogenase E1 component subunit beta: RE97_07530.
* Enzyme N6-(lipoyl)lysine + 2-Methyl-1-hydroxybutyl-ThPP => [Dihydrolipoyllysine-residue (2-methylpropanoyl)transferase] S-(2-methylbutanoyl)dihydrolipoyllysine + Thiamin diphosphate. 2-Methyl-1-hydroxybutyl-ThPP + Enzyme N6-(lipoyl)lysine <=> [Dihydrolipoyllysine-residue (2-methylpropanoyl)transferase] S-(2-methylbutanoyl)dihydrolipoyllysine + Thiamin diphosphate (R07604, EC 1.2.4.4). Catalysed by 2-oxoisovalerate dehydrogenase E1 component subunit alpha: RE97_07525; 2-oxoisovalerate dehydrogenase E1 component subunit beta: RE97_07530.
* [Dihydrolipoyllysine-residue (2-methylpropanoyl)transferase] S-(2-methylbutanoyl)dihydrolipoyllysine => (S)-2-Methylbutanoyl-CoA + Enzyme N6-(dihydrolipoyl)lysine. (S)-2-Methylbutanoyl-CoA + Enzyme N6-(dihydrolipoyl)lysine <=> CoA + [Dihydrolipoyllysine-residue (2-methylpropanoyl)transferase] S-(2-methylbutanoyl)dihydrolipoyllysine (R03174, EC 2.3.1.168). Catalysed by 2-oxoisovalerate dehydrogenase E2 component (dihydrolipoyl transacylase): RE97_07535.
* (S)-2-Methylbutanoyl-CoA => 2-Methylbut-2-enoyl-CoA. (S)-2-Methylbutanoyl-CoA + Acceptor <=> 2-Methylbut-2-enoyl-CoA + Reduced acceptor (R03172, EC 1.3.8.5, 1.3.8.7). Catalysed by acyl-CoA dehydrogenase: RE97_00965, RE97_14655, RE97_02935, RE97_01120, RE97_00490, RE97_10570, RE97_15590, RE97_03300, RE97_17950, RE97_19120, RE97_02900, RE97_18535; short-chain 2-methylacyl-CoA dehydrogenase: RE97_07510.
* 2-Methylbut-2-enoyl-CoA => (2S,3S)-3-Hydroxy-2-methylbutanoyl-CoA. (2S,3S)-3-Hydroxy-2-methylbutanoyl-CoA <=> 2-Methylbut-2-enoyl-CoA + H2O (R04204, EC 4.2.1.17). Catalysed by enoyl-CoA hydratase: RE97_14095, RE97_07540, RE97_13200, RE97_03470; 3-hydroxyacyl-CoA dehydrogenase / enoyl-CoA hydratase / 3-hydroxybutyryl-CoA epimerase: RE97_10560, RE97_15245.
* (2S,3S)-3-Hydroxy-2-methylbutanoyl-CoA <=> 2-Methylacetoacetyl-CoA. (2S,3S)-3-Hydroxy-2-methylbutanoyl-CoA + NAD+ <=> 2-Methylacetoacetyl-CoA + NADH + H+ (R04203, EC 1.1.1.35). Catalysed by 3-hydroxyacyl-CoA dehydrogenase / enoyl-CoA hydratase / 3-hydroxybutyryl-CoA epimerase: RE97_10560, RE97_15245.
* 2-Methylacetoacetyl-CoA => Propanoyl-CoA + Acetyl-CoA. Propanoyl-CoA + Acetyl-CoA <=> CoA + 2-Methylacetoacetyl-CoA (R00927, EC 2.3.1.16). Catalysed by acetyl-CoA acyltransferase: RE97_15585, RE97_05810, RE97_04475, RE97_02150, RE97_15780, RE97_08825.
* Acetyl-CoA <=> Acetoacetyl-CoA. 2 Acetyl-CoA <=> CoA + Acetoacetyl-CoA (R00238, EC 2.3.1.16, 2.3.1.9). Catalysed by acetyl-CoA C-acetyltransferase: RE97_06875, RE97_07020, RE97_00375, RE97_11260, RE97_10565, RE97_15250, RE97_16525, RE97_16630, RE97_16685, RE97_14730, RE97_07135; acetyl-CoA acyltransferase: RE97_15585, RE97_05810, RE97_04475, RE97_02150, RE97_15780, RE97_08825.
* [Dihydrolipoyllysine-residue (2-methylpropanoyl)transferase] S-(2-methylpropanoyl)dihydrolipoyllysine => 2-Methylpropanoyl-CoA + Enzyme N6-(dihydrolipoyl)lysine. 2-Methylpropanoyl-CoA + Enzyme N6-(dihydrolipoyl)lysine <=> CoA + [Dihydrolipoyllysine-residue (2-methylpropanoyl)transferase] S-(2-methylpropanoyl)dihydrolipoyllysine (R02662, EC 2.3.1.168). Catalysed by 2-oxoisovalerate dehydrogenase E2 component (dihydrolipoyl transacylase): RE97_07535.
* 2-Methylpropanoyl-CoA => 2-Methylprop-2-enoyl-CoA. 2-Methylpropanoyl-CoA + Acceptor <=> 2-Methylprop-2-enoyl-CoA + Reduced acceptor (R02661, EC 1.3.8.5, 1.3.8.7). Catalysed by acyl-CoA dehydrogenase: RE97_00965, RE97_14655, RE97_02935, RE97_01120, RE97_00490, RE97_10570, RE97_15590, RE97_03300, RE97_17950, RE97_19120, RE97_02900, RE97_18535; short-chain 2-methylacyl-CoA dehydrogenase: RE97_07510.
* 2-Methylprop-2-enoyl-CoA => (S)-3-Hydroxyisobutyryl-CoA. 2-Methylprop-2-enoyl-CoA + H2O <=> (S)-3-Hydroxyisobutyryl-CoA (R04224, EC 4.2.1.17). Catalysed by enoyl-CoA hydratase: RE97_14095, RE97_07540, RE97_13200, RE97_03470; 3-hydroxyacyl-CoA dehydrogenase / enoyl-CoA hydratase / 3-hydroxybutyryl-CoA epimerase: RE97_10560, RE97_15245.
* (S)-3-Hydroxyisobutyrate <=> (S)-Methylmalonate semialdehyde. (S)-3-Hydroxyisobutyrate + NAD+ <=> (S)-Methylmalonate semialdehyde + NADH + H+ (R05066, EC 1.1.1.31). Catalysed by 3-hydroxyisobutyrate dehydrogenase: RE97_21600.
* (S)-Methylmalonate semialdehyde => Methylmalonate. (S)-Methylmalonate semialdehyde + NAD+ + H2O <=> Methylmalonate + NADH + H+ (R03869, EC 1.2.1.3). Catalysed by aldehyde dehydrogenase (NAD+): RE97_00985, RE97_16225, RE97_00525, RE97_01250, RE97_06110, RE97_15420, RE97_07375.
* 3-Methylcrotonyl-CoA <=> 3-Hydroxyisovaleryl-CoA. 3-Hydroxyisovaleryl-CoA <=> 3-Methylcrotonyl-CoA + H2O (R04137, EC 4.2.1.17). Catalysed by enoyl-CoA hydratase: RE97_14095, RE97_07540, RE97_13200, RE97_03470; 3-hydroxyacyl-CoA dehydrogenase / enoyl-CoA hydratase / 3-hydroxybutyryl-CoA epimerase: RE97_10560, RE97_15245.
* Acetoacetate <=> Acetoacetyl-CoA. Succinyl-CoA + Acetoacetate <=> Succinate + Acetoacetyl-CoA (R00410, EC 2.8.3.5). Catalysed by 3-oxoacid CoA-transferase: RE97_19800.
* L-Valine <=> 3-Methyl-2-oxobutanoic acid. L-Valine + 2-Oxoglutarate <=> 3-Methyl-2-oxobutanoic acid + L-Glutamate (R01214, EC 2.6.1.42). Catalysed by branched-chain amino acid aminotransferase: RE97_09385.
* 2-Methyl-3-oxopropanoate => Propanoyl-CoA. 2-Methyl-3-oxopropanoate + CoA + NAD+ <=> Propanoyl-CoA + CO2 + NADH + H+ (R00922, EC 1.2.1.27). Catalysed by malonate-semialdehyde dehydrogenase (acetylating) / methylmalonate-semialdehyde dehydrogenase: RE97_21610.
* L-Isoleucine <=> (S)-3-Methyl-2-oxopentanoic acid. L-Isoleucine + 2-Oxoglutarate <=> (S)-3-Methyl-2-oxopentanoic acid + L-Glutamate (R02199, EC 2.6.1.42). Catalysed by branched-chain amino acid aminotransferase: RE97_09385.
* L-3-Aminoisobutanoate <=> (S)-Methylmalonate semialdehyde. L-3-Aminoisobutanoate + 2-Oxoglutarate <=> (S)-Methylmalonate semialdehyde + L-Glutamate (R04188, EC 2.6.1.22). Catalysed by 4-aminobutyrate aminotransferase / (S)-3-amino-2-methylpropionate transaminase / 5-aminovalerate transaminase: RE97_13975.

This pathway is Valine, leucine and isoleucine degradation - Mycobacterium avium subsp. paratuberculosis E93.
KEGG pathway mavu00280
Class: Metabolism > Amino acid metabolism

Modules complete in this genome
* Propanoyl-CoA metabolism, propanoyl-CoA => succinyl-CoA (M00741)
